C_beijerinckii_13821 (DriesClose/Validation-PaRMMoSaHN): L-Ndelta-acetylornithine biosynthesis
Organism: an organism or community that the file does not name
6 reactions and 6 genes.

1. ATP:L-glutamate 5-phosphotransferase, EC 2.7.2.11
   ATP + L-Glutamate <-> ADP + L-Glutamyl 5-phosphate  (cytosol)
   Genes: EGBHEG_23025

2. L-glutamate-5-semialdehyde:NADP+ 5-oxidoreductase (phosphorylating), EC 1.2.1.41
   H+ + NADPH + L-Glutamyl 5-phosphate -> Phosphate + NADP + L-Glutamate5-semialdehyde  (cytosol)
   Genes: EGBHEG_23020

3. L-glutamate 5-semialdehyde dehydratase (spontaneous)
   L-Glutamate5-semialdehyde -> H2O + H+ + 1-Pyrroline-5-carboxylate  (cytosol)

4. (S)-4-Amino-5-oxopentanoate:NADP+ 5-oxidoreductase, EC 1.2.1.41
   NADPH + L-Glutamyl 1-phosphate -> Phosphate + NADP + L-Glutamate1-semialdehyde  (cytosol)
   Genes: EGBHEG_23020

5. L-erythro-4-Hydroxyglutamate:NAD+ oxidoreductase, EC 1.2.1.88, 1.5.1.12
   2 H+ + NADH + 4-Hydroxy-L-glutamate <-> H2O + NAD + L-4-Hydroxyglutamatesemialdehyde  (cytosol)
   Genes: EGBHEG_04120 or EGBHEG_26430 or EGBHEG_26450

6. proline oxidase, EC 1.5.1.2
   L-Proline + Ubiquinone-8 -> H+ + 1-Pyrroline-5-carboxylate + Ubiquinol-8  (cytosol)
   Genes: EGBHEG_11785

Genes: EGBHEG_23025, EGBHEG_23020, EGBHEG_04120, EGBHEG_26430, EGBHEG_26450, EGBHEG_11785